Listeria monocytogenes EGD-e SEED model (ModelSEED/ProjectNotebooks): Sucrose Metabolism
Organism: Listeria monocytogenes EGD
3 reactions and 2 genes.

1. UTP:alpha-D-glucose-1-phosphate uridylyltransferase (rxn00213), EC 2.7.7.9
   UTP + Glucose-1-phosphate <=> PPi + UDP-glucose  (cytosol)
   Genes: peg.1070

2. ATP:D-glucose 6-phosphotransferase (rxn01169), EC 2.7.1.1
   ATP + beta-D-Glucose <=> ADP + beta-D-Glucose 6-phosphate  (cytosol)
   Genes: peg.1331

3. ATP:D-glucose 6-phosphotransferase (rxn00216), EC 2.7.1.1
   ATP + D-Glucose <=> ADP + D-glucose-6-phosphate  (cytosol)
   Genes: peg.1331